Acarbose and validamycin biosynthesis - Bradyrhizobium sp. ORS 278
KEGG pathway bra00525
Organism: Bradyrhizobium sp. ORS 278 (Prokaryotes > Bacteria > Alphaproteobacteria > Bradyrhizobium)
The steps and any description are KEGG's general ones. This genome's genes are matched to them by orthology.
Class: Metabolism > Biosynthesis of other secondary metabolites

[Reactions]
- D-Glucose 1-phosphate => dTDP-glucose. dTTP + D-Glucose 1-phosphate <=> Diphosphate + dTDP-glucose (R02328, EC 2.7.7.24). Catalysed by glucose-1-phosphate thymidylyltransferase: rfbA (BRADO7028), BRADO2073.
- dTDP-glucose => dTDP-4-oxo-6-deoxy-D-glucose. dTDP-glucose <=> dTDP-4-oxo-6-deoxy-D-glucose + H2O (R06513, EC 4.2.1.46). Catalysed by dTDP-glucose 4,6-dehydratase: BRADO5168, rfbB (BRADO7029).
